SRR9206371.asm1 (Gibbons-Lab/2021_microbiome_course_data): Purine metabolism (De novo)
Organism: an organism or community that the file does not name
3 reactions and 4 genes.
The model file names no subsystems; reactions are grouped by the subsystem or pathway that their identifiers have in BiGG, VMH, KEGG or MetaCyc, so a group may be only a fragment of its pathway.

1. Phosphoribosylamine---glycine ligase, EC 6.3.4.13
   ATP + Glycine + 5-Phospho-beta-D-ribosylamine <-> ADP + N1-(5-Phospho-D-ribosyl)glycinamide + H+ + Phosphate  (cytosol)
   Genes: k141_40_14

2. Phosphoribosylformylglycinamidine cyclo-ligase, EC 6.3.3.1
   ATP + 2-(Formamido)-N1-(5-phospho-D-ribosyl)acetamidine -> ADP + 5-amino-1-(5-phospho-D-ribosyl)imidazole + Phosphate + H+  (cytosol)
   Genes: k141_40_17

3. Phosphoribosylaminoimidazole carboxylase  ATP dependent
   5-amino-1-(5-phospho-D-ribosyl)imidazole + ATP + CO2 + H2O -> 5-amino-1-(5-phospho-D-ribosyl)imidazole-4-carboxylate + ADP + 2 H+ + Phosphate  (cytosol)
   Genes: k141_40_21 and k141_40_22